Drug metabolism in Bacillus atrophaeus ATCC 9372 1
Subsystem of AGORA2 Bacillus atrophaeus ATCC 9372 1, a genome-scale metabolic model of Bacillus atrophaeus ATCC 9372 1, version 2.01. It holds 7 reactions and 7 genes.

- 5-Aminosalicylic Acid (Mesalamine) + Acetyl-CoA → N-Acetyl-5-Aminosalicylic Acid + CoA in the cytosol. 5-aminosalicylic acid acetylation, encoded by 903520.3.2434_48.peg.
- O2 [extracellular space] + R788 (Fostamatinib) [extracellular space] → CO2 [extracellular space] + H+ [cytosol] + phosphate [cytosol] + R406 [extracellular space]. Glycerone Phosphate Phosphohydrolase (Fostamatinib), encoded by 903520.3.1955.peg or 903520.3.4175.peg.
- Chloramphenicol + H+ + NADPH ⇌ H2O + NADP+ + Nitrosochloramphenicol in the cytosol. Chloramphenicol Microbiota nitroreduction, encoded by 903520.3.2947.peg or 903520.3.3589.peg or 903520.3.4198.peg.
- Clonazepam + 3 H+ + 3 NADPH ⇌ 7-Aminoclonazepam + 2 H2O + 3 NADP+ in the cytosol. Clonazepam Microbiota nitroreduction, encoded by 903520.3.2947.peg or 903520.3.3589.peg or 903520.3.4198.peg.
- Gemcitabine + H2O + H+ → 2,2-Difluorodeoxyuridine + Ammonium in the cytosol. Cytidine Deaminase (Gemcitabine), encoded by 903520.3.3430.peg.
- Acetyl-CoA + Isoniazid ⇌ N-Acetylisoniazid + CoA in the cytosol. 5-aminosalicylic acid acetylation, encoded by 903520.3.2434_48.peg.
- 3 H+ + 3 NADPH + Nitrazepam, Benzalin, Neozepam ⇌ 7-Amino Nitrozepam + 2 H2O + 3 NADP+ in the cytosol. Nitrazepam Microbiota nitroreduction, encoded by 903520.3.2947.peg or 903520.3.3589.peg or 903520.3.4198.peg.